AGORA2 Escherichia coli MP021017 10: Tyrosine metabolism
Organism: Escherichia coli MP021017 10
18 reactions and 30 genes.

1. 3, 4-Dihydroxyphenylethyleneglycol:NAD+ Oxidoreductase, EC 1.1.1.1
   3,4-Dihydroxymandelaldehyde + H+ + NADH ⇌ 3,4-Dihydroxyphenylethyleneglycol + NAD+  (cytosol)
   Genes: ECMP02101710_RS16015 or ECMP02101710_RS00225 or ECMP02101710_RS03600 or WP_001058802.1 or ECMP02101710_RS12340 or WP_000855625.1 or ECMP02101710_RS20360

2. 3-Hydroxyphenylacetate,NADH:oxygen oxidoreductase (3-hydroxylating), EC 1.14.13.3
   3-Hydroxyphenylacetate + H+ + NADH + O2 → (3,4-dihydroxyphenyl)acetate + H2O + NAD+  (cytosol)
   Genes: ECMP02101710_RS21900

3. 3,4-dihydroxyphenylacetate 2,3-dioxygenase, EC 1.13.11.15
   (3,4-dihydroxyphenyl)acetate + O2 → 5-Carboxymethyl-2-hydroxymuconate semialdehyde + H+  (cytosol)
   Genes: (ECMP02101710_RS21870 or WP_001412327.1) or (WP_001412327.1 or ECMP02101710_RS21870)

4. 4 carboxy 2 hydroxymuconate 6 semialdehyde dehydrogenase, EC 1.1.1.312
   5-Carboxymethyl-2-hydroxymuconate semialdehyde + H2O + NAD+ → 5-Carboxymethyl-2-hydroxymuconate + 2 H+ + NADH  (cytosol)
   Genes: WP_001412329.1 or ECMP02101710_RS21865

5. 5 carboxymethyl 2 hydroxymuconate delta isomerase, EC 5.3.3.10
   5-Carboxymethyl-2-hydroxymuconate ⇌ 5-Carboxy-2-oxohept-3-enedioate  (cytosol)
   Genes: WP_001412326.1 or ECMP02101710_RS21875

6. 5 carboxy 2 oxohept 3 enedioate decarboxylation, EC 4.1.1.68
   5-Carboxy-2-oxohept-3-enedioate + H+ → 2-Hydroxyhepta-2-4-dienedioate + CO2  (cytosol)
   Genes: ECMP02101710_RS21860

7. 2-hydroxyhepta-2,4-diene-1,7-dioate isomerase, EC 4.1.1.68
   2-Hydroxyhepta-2-4-dienedioate ⇌ 2-Oxohept-3-ene-1,7-dioate  (cytosol)
   Genes: ECMP02101710_RS21860 or WP_000679090.1

8. 2-oxo-hept-3-ene-1,7-dioate hydratase, EC 4.2.1.-
   2-Oxohept-3-ene-1,7-dioate + H2O → 2,4-Dihydroxyhept-2-enedioate  (cytosol)
   Genes: ECMP02101710_RS21880 or WP_000459750.1

9. 2,4-dihydroxyhept-2-ene-1,7-dioic acid aldolase, EC 4.1.2.52
   2,4-Dihydroxyhept-2-enedioate → Pyruvate + Succinic semialdehyde  (cytosol)
   Genes: ECMP02101710_RS21885

10. Arogenate dehydrogenase (NAD+), EC 1.3.1.43
   L-Arogenate + NAD+ ⇌ CO2 + NADH + L-tyrosine  (cytosol)
   Genes: 1116064.3.3180_10_23.peg

11. 2-iminoacetate synthase
   S-Adenosyl-L-methionine + NADPH + L-tyrosine ⇌ 5-Deoxyadenosine + H+ + Iminoglycine + L-methionine + NADP+ + p-Cresol  (cytosol)
   Genes: 1116064.3.4748.peg

12. Tyrosine Transaminase, EC 2.6.1.1, 2.6.1.5, 2.6.1.57, 2.6.1.9
   2-Oxoglutarate + L-tyrosine ⇌ 3-(4-hydroxyphenyl)pyruvate + L-glutamate  (cytosol)
   Genes: 1116064.3.1185_21.peg or 1116064.3.223_21.peg or 1116064.3.224_21.peg or 1116064.3.2495_20.peg or 1116064.3.4822_16.peg

13. 4-Hydroxyphenylpyruvate:Oxygen Oxidoreductase, EC 1.13.11.27
   3-(4-hydroxyphenyl)pyruvate + O2 → CO2 + homogentisate  (cytosol)
   Genes: ECMP02101710_RS00505 or ECMP02101710_RS00505

14. 4-Hydroxyphenylpyruvate:oxygen oxidoreductase (decarboxylating)
   2 3-(4-hydroxyphenyl)pyruvate + O2 → 2 4-hydroxyphenylacetate + 2 CO2  (cytosol)
   Genes: WP_000815362.1

15. 4-hydroxyphenylacetate,nadh[c]:oxygen oxidoreductase (3-hydroxylating), EC 1.14.13.3
   4-hydroxyphenylacetate + H+ + NADH + O2 → (3,4-dihydroxyphenyl)acetate + H2O + NAD+  (cytosol)
   Genes: ECMP02101710_RS21900

16. 3-Maleylpyruvate cis-trans-isomerase
   Maleylpyruvate ⇌ 3-Fumarylpyruvate  (cytosol)
   Genes: WP_000861334.1

17. prephenate dehydrogenase, EC 1.3.1.12
   NAD+ + Prephenate → 3-(4-hydroxyphenyl)pyruvate + CO2 + NADH  (cytosol)
   Genes: 1116064.3.3180_10_23.peg

18. PrephenateNADP+ oxidoreductase(decarboxylating), EC 1.3.1.13
   NADP+ + Prephenate → 3-(4-hydroxyphenyl)pyruvate + CO2 + NADPH  (cytosol)
   Genes: ECMP02101710_RS08630